A_muciniphila_BAA835 (cumbof/muODE): octane oxidation
Organism: an organism or community that the file does not name
33 reactions.

1. Butanoate:CoA ligase (AMP-forming) (rxn00873_c0), EC 6.2.1.2, 6.2.1.3
   ATP + CoA + Butyrate => PPi + H+ + AMP + Butyryl-CoA  (cytosol)

2. Palmitate:CoA ligase (AMP-forming) (rxn00947_c0), EC 6.2.1.2, 6.2.1.3
   ATP + CoA + Palmitate => PPi + H+ + AMP + Palmitoyl-CoA  (cytosol)

3. FACOAL140(ISO) (rxn05247_c0), EC 6.2.1.2, 6.2.1.3
   ATP + CoA + fa1 => PPi + AMP + fa1coa  (cytosol)

4. FACOAL150(anteiso) (rxn05248_c0), EC 6.2.1.2, 6.2.1.3
   ATP + CoA + fa4 => PPi + AMP + fa4coa  (cytosol)

5. FACOAL150(ISO) (rxn05249_c0), EC 6.2.1.2, 6.2.1.3
   ATP + CoA + fa3 => PPi + AMP + fa3coa  (cytosol)

6. FACOAL160(ISO) (rxn05250_c0), EC 6.2.1.2, 6.2.1.3
   ATP + CoA + fa6 => PPi + AMP + fa6coa  (cytosol)

7. FACOAL170(anteiso) (rxn05251_c0), EC 6.2.1.2, 6.2.1.3
   ATP + CoA + fa12 => PPi + AMP + fa12coa  (cytosol)

8. FACOAL170(ISO) (rxn05252_c0), EC 6.2.1.2, 6.2.1.3
   ATP + CoA + fa11 => PPi + AMP + fa11coa  (cytosol)

9. acyl-coenzyme A ligase (rxn05736_c0), EC 6.2.1.2, 6.2.1.3
   ATP + CoA + Myristic acid => PPi + H+ + AMP + Myristoyl-CoA  (cytosol)

10. fatty-acid-CoA ligase (decanoate transport via vectoral Co-A coupling) (rxn08448_c0), EC 6.2.1.2, 6.2.1.3
   ATP [cytosol] + CoA [cytosol] + H+ [extracellular space] + Decanoate [extracellular space] => PPi [cytosol] + 2 H+ [cytosol] + AMP [cytosol] + Decanoyl-CoA [cytosol]

11. fatty-acid-CoA ligase (dodecanoate transport via vectoral Co-A coupling) (rxn08449_c0), EC 6.2.1.2, 6.2.1.3
   ATP [cytosol] + CoA [cytosol] + H+ [extracellular space] + ddca [extracellular space] => PPi [cytosol] + 2 H+ [cytosol] + AMP [cytosol] + Lauroyl-CoA [cytosol]

12. fatty-acid-CoA ligase (tetradecanoate transport via vectoral Co-A coupling) (rxn08450_c0), EC 6.2.1.2, 6.2.1.3
   ATP [cytosol] + CoA [cytosol] + H+ [extracellular space] + Myristic acid [extracellular space] => PPi [cytosol] + 2 H+ [cytosol] + AMP [cytosol] + Myristoyl-CoA [cytosol]

13. fatty-acid-CoA ligase (tetradecenoate transport via vectoral Co-A coupling) (rxn08451_c0), EC 6.2.1.2, 6.2.1.3
   ATP [cytosol] + CoA [cytosol] + H+ [extracellular space] + tetradecenoate [extracellular space] => PPi [cytosol] + H+ [cytosol] + AMP [cytosol] + Tetradecenoyl-CoA [cytosol]

14. fatty-acid-CoA ligase (hexadecanoate transport via vectoral Co-A coupling) (rxn08452_c0), EC 6.2.1.2, 6.2.1.3
   ATP [cytosol] + CoA [cytosol] + H+ [extracellular space] + Palmitate [extracellular space] => PPi [cytosol] + 2 H+ [cytosol] + AMP [cytosol] + Palmitoyl-CoA [cytosol]

15. fatty-acid-CoA ligase (hexadecenoate transport via vectoral Co-A coupling) (rxn08453_c0), EC 6.2.1.2, 6.2.1.3
   ATP [cytosol] + CoA [cytosol] + H+ [extracellular space] + hexadecenoate [extracellular space] => PPi [cytosol] + H+ [cytosol] + AMP [cytosol] + Hexadecenoyl-CoA [cytosol]

16. fatty-acid-CoA ligase (octadecanoate transport via vectoral Co-A coupling) (rxn08454_c0), EC 6.2.1.2, 6.2.1.3
   ATP [cytosol] + CoA [cytosol] + H+ [extracellular space] + ocdca [extracellular space] => PPi [cytosol] + 2 H+ [cytosol] + AMP [cytosol] + strcoa [cytosol]

17. fatty-acid-CoA ligase (octadecenoate transport via vectoral Co-A coupling) (rxn08455_c0), EC 6.2.1.2, 6.2.1.3
   ATP [cytosol] + CoA [cytosol] + H+ [extracellular space] + octadecenoate [extracellular space] => PPi [cytosol] + H+ [cytosol] + AMP [cytosol] + Octadecenoyl-CoA [cytosol]

18. fatty-acid-CoA ligase (hexanoate transport via vectoral Co-A coupling) (rxn08456_c0), EC 6.2.1.2, 6.2.1.3
   ATP [cytosol] + CoA [cytosol] + H+ [extracellular space] + Hexanoate [extracellular space] => PPi [cytosol] + 2 H+ [cytosol] + AMP [cytosol] + Hexanoyl-CoA [cytosol]

19. fatty-acid-CoA ligase (octanoate transport via vectoral Co-A coupling) (rxn08457_c0), EC 6.2.1.2, 6.2.1.3
   ATP [cytosol] + CoA [cytosol] + H+ [extracellular space] + octanoate [extracellular space] => PPi [cytosol] + 2 H+ [cytosol] + AMP [cytosol] + Octanoyl-CoA [cytosol]

20. octanoyl-CoA ligase (rxn09444_c0), EC 6.2.1.2, 6.2.1.3
   ATP + CoA + octanoate => PPi + H+ + AMP + Octanoyl-CoA  (cytosol)

21. fatty-acid--CoA ligase (octadecynoate) (rxn09447_c0), EC 6.2.1.2, 6.2.1.3
   ATP + CoA + octadecynoate => PPi + AMP + Octadecynoyl-CoA  (cytosol)

22. acyl-coenzyme A ligase (rxn09449_c0), EC 6.2.1.2, 6.2.1.3
   ATP + CoA + ocdca => PPi + H+ + AMP + strcoa  (cytosol)

23. acyl-coenzyme A ligase (rxn09452_c0), EC 6.2.1.2, 6.2.1.3
   ATP + CoA + ddca => PPi + H+ + AMP + Lauroyl-CoA  (cytosol)

24. fatty-acid--CoA ligase (decanoate), peroxisomal (rxn09453_c0), EC 6.2.1.2, 6.2.1.3
   ATP + CoA + Decanoate => PPi + H+ + AMP + Decanoyl-CoA  (cytosol)

25. fatty-acid--CoA ligase (Iso-C16:1) (rxn10019_c0), EC 6.2.1.2, 6.2.1.3
   ATP + CoA + Fatty acid (Iso-C16:1) <=> PPi + H+ + AMP + Iso-C16:1 CoA  (cytosol)

26. fatty-acid--CoA ligase (anteiso-C17:1) (rxn10020_c0), EC 6.2.1.2, 6.2.1.3
   ATP + CoA + Fatty acid (Anteiso-C17:1) <=> PPi + H+ + AMP + Anteiso-C17:1 CoA  (cytosol)

27. fatty-acid--CoA ligase (Iso-C17:1) (rxn10021_c0), EC 6.2.1.2, 6.2.1.3
   ATP + CoA + Fatty acid (Iso-C17:1) <=> PPi + H+ + AMP + Iso-C17:1 CoA  (cytosol)

28. fatty-acid--CoA ligase (Iso-C14:0) (rxn10404_c0), EC 6.2.1.2, 6.2.1.3
   ATP + CoA + fa1 => PPi + AMP + Iso-C14:0 CoA  (cytosol)

29. fatty-acid--CoA ligase (anteiso-C15:0) (rxn10405_c0), EC 6.2.1.2, 6.2.1.3
   ATP + CoA + fa4 => PPi + AMP + Anteiso-C15:0 CoA  (cytosol)

30. fatty-acid--CoA ligase (Iso-C15:0) (rxn10406_c0), EC 6.2.1.2, 6.2.1.3
   ATP + CoA + fa3 => PPi + AMP + Iso-C15:0 CoA  (cytosol)

31. fatty-acid--CoA ligase (Iso-C16:0) (rxn10407_c0), EC 6.2.1.2, 6.2.1.3
   ATP + CoA + fa6 => PPi + AMP + Iso-C16:0 CoA  (cytosol)

32. fatty-acid--CoA ligase (Iso-C17:0) (rxn10409_c0), EC 6.2.1.2, 6.2.1.3
   ATP + CoA + fa11 => PPi + AMP + Iso-C17:0 CoA  (cytosol)

33. acyl coa transferase (c18:1(c9)) (rxn12282_c0), EC 6.2.1.2, 6.2.1.3
   ATP + CoA + Oleate => PPi + H+ + AMP + cis-octadec-9-enoyl-coa  (cytosol)